One subsystem of AGORA2 Bacteroides sp 14 A, a genome-scale metabolic model of Bacteroides sp 14 A, version 2.01: 18 reactions and 5 genes.

reaction | equation | compartment | EC | gene rule | PMID
Hydrolysis of L-alanyl-L-aspartate | L-alanyl-L-aspartate + H2O ⇌ L-alanine + L-aspartate | cytosol | 3.4.11.23 | (K429_RS0124125 or K429_RS0113630) or (K429_RS0117040 or K429_RS0105730) or K429_RS0102365 | -
Hydrolysis of L-alanyl-L-glutamine | L-alanyl-L-glutamine + H2O ⇌ L-alanine + L-glutamine | cytosol | 3.4.11.23 | (K429_RS0124125 or K429_RS0113630) or (K429_RS0105730 or K429_RS0117040) or K429_RS0102365 | -
Hydrolysis of L-alanyl-L-glutamate | L-alanyl-L-glutamate + H2O ⇌ L-alanine + L-glutamate | cytosol | 3.4.11.23 | (K429_RS0124125 or K429_RS0113630) or (K429_RS0105730 or K429_RS0117040) or K429_RS0102365 | -
Hydrolysis of L-alanylglycine | L-alanylglycine + H2O ⇌ L-alanine + Glycine | cytosol | 3.4.11.23 | (K429_RS0113630 or K429_RS0124125) or (K429_RS0117040 or K429_RS0105730) or K429_RS0102365 | -
Hydrolysis of L-alanyl-L-histidine | L-alanyl-L-histidine + H2O ⇌ L-alanine + L-histidine | cytosol | 3.4.11.23 | (K429_RS0124125 or K429_RS0113630) or (K429_RS0105730 or K429_RS0117040) or K429_RS0102365 | -
Hydrolysis of L-alanyl-L-leucine | L-alanyl-L-leucine + H2O ⇌ L-alanine + L-leucine | cytosol | 3.4.11.23 | (K429_RS0113630 or K429_RS0124125) or (K429_RS0117040 or K429_RS0105730) or K429_RS0102365 | -
Hydrolysis of L-alanyl-L-threonine | L-alanyl-L-threonine + H2O ⇌ L-alanine + L-threonine | cytosol | 3.4.11.23 | (K429_RS0113630 or K429_RS0124125) or (K429_RS0117040 or K429_RS0105730) or K429_RS0102365 | -
Hydrolysis of L-methionyl-L-alanine | H2O + L-methionyl-L-alanine ⇌ L-alanine + L-methionine | cytosol | 3.4.11.23 | (K429_RS0124125 or K429_RS0113630) or (K429_RS0117040 or K429_RS0105730) or K429_RS0102365 | -
Hydrolysis of Glycyl-L-methionine | Glycyl-L-methionine + H2O ⇌ Glycine + L-methionine | cytosol | 3.4.11.23 | (K429_RS0113630 or K429_RS0124125) or (K429_RS0105730 or K429_RS0117040) or K429_RS0102365 | -
Hydrolysis of Glycyl-L-asparagine | Glycyl-L-asparagine + H2O ⇌ L-asparagine + Glycine | cytosol | 3.4.11.23 | (K429_RS0113630 or K429_RS0124125) or (K429_RS0117040 or K429_RS0105730) or K429_RS0102365 | -
Hydrolysis of Glycyl-L-aspartate | Glycyl-L-aspartate + H2O ⇌ L-aspartate + Glycine | cytosol | 3.4.11.23 | (K429_RS0124125 or K429_RS0113630) or (K429_RS0117040 or K429_RS0105730) or K429_RS0102365 | -
Hydrolysis of Glycyl-L-glutamine | Glycyl-L-glutamine + H2O ⇌ L-glutamine + Glycine | cytosol | 3.4.11.23 | (K429_RS0124125 or K429_RS0113630) or (K429_RS0117040 or K429_RS0105730) or K429_RS0102365 | -
Hydrolysis of Glycyl-L-glutamate | Glycyl-L-glutamate + H2O ⇌ L-glutamate + Glycine | cytosol | 3.4.11.23 | (K429_RS0113630 or K429_RS0124125) or (K429_RS0105730 or K429_RS0117040) or K429_RS0102365 | -
Hydrolysis of Glycylleucine | Glycylleucine + H2O ⇌ Glycine + L-leucine | cytosol | 3.4.11.2 | (K429_RS0124125 or K429_RS0113630) or (K429_RS0117040 or K429_RS0105730) or K429_RS0102365 | -
Hydrolysis of Glycylphenylalanine | Glycylphenylalanine + H2O ⇌ Glycine + L-phenylalanine | cytosol | 3.4.11.2 | (K429_RS0124125 or K429_RS0113630) or (K429_RS0117040 or K429_RS0105730) or K429_RS0102365 | -
Hydrolysis of Prolylglycine | Glycylproline + H2O ⇌ Glycine + L-proline | cytosol | 3.4.13.18 | (K429_RS0124125 or K429_RS0113630) or (K429_RS0105730 or K429_RS0117040) or K429_RS0102365 | -
Hydrolysis of Glycyl-L-tyrosine | Glycyl-L-tyrosine + H2O ⇌ Glycine + L-tyrosine | cytosol | 3.4.11.23 | (K429_RS0124125 or K429_RS0113630) or (K429_RS0105730 or K429_RS0117040) or K429_RS0102365 | -
Gly-Cys aminopeptidase | Gly-Cys + H2O → L-cysteine + Glycine | cytosol | - | (K429_RS0124125 or K429_RS0113630) or (K429_RS0105730 or K429_RS0117040) or K429_RS0102365 | -

Genes: K429_RS0124125, K429_RS0113630, K429_RS0117040, K429_RS0105730, K429_RS0102365

Subsystem: Peptide metabolism